One subsystem of KBase model GCF_000226295.1, a genome-scale metabolic model of Chloracidobacterium thermophilum B: 9 reactions and 6 genes.
The model file names no subsystems; reactions are grouped by the subsystem or pathway that their identifiers have in BiGG, VMH, KEGG or MetaCyc, so a group may be only a fragment of its pathway.

- ATP + PAN <-> ADP + H+ + 4-phosphopantothenate in the cytosol. ATP:pantothenate 4'-phosphotransferase (EC 2.7.1.33), encoded by CABTHER_RS09825.
- CTP + L-Cysteine + 4-phosphopantothenate -> PPi + CMP + 2 H+ + (R)-4'-Phosphopantothenoyl-L-cysteine in the cytosol. (R)-4'-Phosphopantothenate:L-cysteine ligase (EC 6.3.2.5), encoded by CABTHER_RS06090.
- H+ + (R)-4'-Phosphopantothenoyl-L-cysteine -> CO2 + Phosphopantetheine in the cytosol. N-[(R)-4'-Phosphopantothenoyl]-L-cysteine carboxy-lyase (EC 4.1.1.36), encoded by CABTHER_RS06090.
- ATP + Phosphopantetheine <-> PPi + Dephospho-CoA in the cytosol. ATP:pantetheine-4'-phosphate adenylyltransferase (EC 2.7.7.3), encoded by CABTHER_RS04870.
- ATP + Dephospho-CoA -> ADP + CoA + H+ in the cytosol. ATP:dephospho-CoA 3'-phosphotransferase (EC 2.7.1.24), encoded by CABTHER_RS14065.
- ATP + L-Cysteine + 4-phosphopantothenate -> PPi + AMP + 2 H+ + (R)-4'-Phosphopantothenoyl-L-cysteine in the cytosol. (R)-4'-Phosphopantothenate:L-cysteine ligase (EC 6.3.2.5, 6.3.2.51), encoded by CABTHER_RS06090.
- NADP + Pantoate <-> NADPH + H+ + 2-Dehydropantoate in the cytosol. (R)-Pantoate:NADP+ 2-oxidoreductase (EC 1.1.1.169), encoded by CABTHER_RS03490.
- H2O + 3-Methyl-2-oxobutanoate + 5-10-Methylenetetrahydrofolate <-> Tetrahydrofolate + 2-Dehydropantoate in the cytosol. 5,10-Methylenetetrahydrofolate:3-methyl-2-oxobutanoate hydroxymethyltransferase (EC 2.1.2.11), encoded by CABTHER_RS11055.
- CoA + apo-ACP -> Adenosine 3-5-bisphosphate + ACP in the cytosol. CoA:apo-[acyl-carrier-protein] pantetheinephosphotransferase (EC 2.7.8.-, 2.7.8.7), no gene assigned.

Genes: CABTHER_RS06090, CABTHER_RS14065, CABTHER_RS04870, CABTHER_RS09825, CABTHER_RS03490, CABTHER_RS11055

Subsystem: Pantothenate and CoA biosynthesis